Model Exported from COBRA Toolbox (emilpaulitz/PCM): MetaCyc:L-lysine biosynthesis VI
Organism: an organism or community that the file does not name
7 reactions and 17 genes.

1. ATP:L-aspartate 4-phosphotransferase, EC 2.7.2.4
   Adenosine 5-triphosphate + Aspartate -> Adenosine 5-diphosphate + Aspartyl-4-phosphate  (chloroplast)
   Genes: LOC125213304 or LOC125214511 or lcl_NC_062967.1_prot_XP_047971525.1_1497 or lcl_NC_062967.1_prot_XP_047971526.1_1498 or lcl_NC_062967.1_prot_XP_047971527.1_1496

2. L-Aspartate-4-semialdehyde:NADP+ oxidoreductase (phosphorylating), EC 1.2.1.11
   NADP+ + Orthophosphate + Aspartate 4-semialdehyde <-> NADPH + H+, proton + Aspartyl-4-phosphate  (chloroplast)
   Genes: LOC125213948 or LOC125222167

3. LL-2,6-diaminoheptanedioate:2-oxoglutarate aminotransferase, EC 2.6.1.83
   alpha-Ketoglutarate, 2-Oxoglutarate + Diaminopimelate <-> H2O, water + Glutamate + H+, proton + 2,3,4,5-Tetrahydrodipicolinate  (chloroplast)
   Genes: LOC125191869 or LOC125221668

4. DAP aminotransferase, EC 2.6.1.83
   H2O, water + Glutamate + H+, proton + 2,3,4,5-Tetrahydrodipicolinate -> alpha-Ketoglutarate, 2-Oxoglutarate + Diaminopimelate  (chloroplast)
   Genes: LOC125191869 or LOC125221668
   KEGG R07613

5. LL-2,6-Diaminoheptanedioate 2-epimerase, EC 5.1.1.7
   Diaminopimelate <-> meso-Diaminopimelate  (chloroplast)
   Genes: LOC125208942 or lcl_NC_062967.1_prot_XP_047964434.1_5018

6. DAP decarboxylase, EC 4.1.1.20
   H+, proton + meso-Diaminopimelate -> CO2, carbon dioxide + Lysine  (chloroplast)
   Genes: LOC125214985 or LOC125224097
   KEGG R00451

7. Tetrahydrodipicolinate synthase, EC 4.3.3.7
   Pyruvate + Aspartate 4-semialdehyde -> H2O, water + H+, proton + (2S,4S)-4-Hydroxy-2,3,4,5-tetrahydrodipicolinate  (chloroplast)
   Genes: LOC125216609 or LOC125222656 or lcl_NC_062967.1_prot_XP_047974317.1_5248 or lcl_NC_062969.1_prot_XP_047941554.1_5744
   KEGG R10147